A KEGG organism pathway
Organism: Candidatus Palibaumannia cicadellinicola BGSS (Prokaryotes > Bacteria > other Gammaproteobacteria > Palibaumannia)
Genes are placed on KEGG's reference pathway by orthology. The organism may not use every step.
Only part of this genome's gene assignments is listed here.

## Reactions
- Malonyl-CoA + Acyl-carrier protein => Malonyl-[acyl-carrier protein]. Malonyl-CoA + Acyl-carrier protein <=> CoA + Malonyl-[acyl-carrier protein] (R01626, EC 2.3.1.39). Catalysed by [acyl-carrier-protein] S-malonyltransferase: IM45_969.
- Apo-[acyl-carrier protein] => Acyl-carrier protein. CoA + Apo-[acyl-carrier protein] <=> Adenosine 3',5'-bisphosphate + Acyl-carrier protein (R01625, EC 2.7.8.7). Catalysed by holo-[acyl-carrier protein] synthase: IM45_639.

Name of this pathway: Mycolic acid biosynthesis - Candidatus Palibaumannia cicadellinicola BGSS
KEGG pathway bcib00074
Class: Metabolism > Lipid metabolism

Mycolic acids are alpha-alkyl, beta-hydroxy long-chain fatty acids, which are essential components of the cell walls of mycobacteria and related bacteria such as Nocardia and Rhodococcus. The structures of mycolic acids are composed of a meromycolic chain and an alpha-branch. Functional groups and carbon chain lengths vary depending on the genus, species and strain levels of bacteria. Corynebacteria also synthesize mycolic acids, called corynomycolic acids, which are shorter and less modified than mycobacterial mycolic acids. In mycobacteria, the biosynthetic pathway starts with de novo synthesis and elongation of fatty acids by FAS I and FAS II, respectively. FAS II products undergo further elongation, desaturation and modification to produce meromycolic acids, while carboxylation of very-long-chain acyl-CoA further elongated by FAS I yields carboxyacyl-CoA (alpha-branch). Mycolic beta-ketoester formed by condensation of the activated meromycolic chain and the carboxylated acyl chain, upon reduction, leads to the mature mycolate, TMM (trehalose monomycolate). Mycolyltransferase (Ag85) then catalyzes the transfer of a mycolate from TMM to the cell wall arabinogalactan and to other TMMs to form mAGP and TDM (trehalose dimycolate), respectively.
